gapfilled_cpd02229_c0 (C-CoMP-STC/GEM-mit1002): Histidine metabolism
Organism: an organism or community that the file does not name
18 reactions and 14 genes.
The model file names no subsystems; reactions are grouped by the subsystem or pathway that their identifiers have in BiGG, VMH, KEGG or MetaCyc, so a group may be only a fragment of its pathway.

reaction | equation | compartment | EC | gene rule | PMID
5-Amino-2-oxopentanoate:2-oxoglutarate aminotransferase | 2-Oxoglutarate + L-histidinol-phosphate ⇌ L-Glutamate + imidazole acetol-phosphate | cytosol | 2.6.1.9 | 2548 | -
N-Formimino-L-glutamate formiminohydrolase | L-Glutamate + Formamide → H2O + N-Formimino-L-glutamate | cytosol | 3.5.3.8 | 878 | -
N-Formimino-L-glutamate iminohydrolase | H2O + N-Formimino-L-glutamate ⇌ NH3 + N-Formyl-L-glutamate | cytosol | 3.5.3.13 | - | -
N-Formyl-L-glutamate amidohydrolase | H2O + N-Formyl-L-glutamate ⇌ L-Glutamate + Formate | cytosol | 3.5.1.68 | - | -
5-Formiminotetrahydrofolate:L-glutamate N-formiminotransferase | L-Glutamate + 5-Formiminotetrahydrofolate ⇌ Tetrahydrofolate + N-Formimino-L-glutamate | cytosol | 2.1.2.5 | - | -
1-(5-phospho-D-ribosyl)-ATP:diphosphate phospho-alpha-D-ribosyl-transferase | ATP + PRPP → PPi + H+ + Phosphoribosyl-ATP | cytosol | 2.4.2.17 | 2546 | -
Phosphoribosyl-ATP pyrophosphohydrolase | H2O + Phosphoribosyl-ATP → PPi + 2 H+ + Phosphoribosyl-AMP | cytosol | 3.6.1.31 | 2553 | -
1-(5-phospho-D-ribosyl)-AMP 1,6-hydrolase | H2O + Phosphoribosyl-AMP ⇌ phosphoribosylformiminoaicar-phosphate | cytosol | 3.5.4.19 | 2553 | -
N-(5'-Phospho-D-ribosylformimino)-5-amino-1- (5''-phospho-D-ribosyl)-4-imidazolecarboxamide ketol-isomerase | H+ + phosphoribosylformiminoaicar-phosphate ⇌ phosphoribulosylformimino-AICAR-phosphate | cytosol | 5.3.1.16 | 2551 | -
Imidazole-glycerol-3-phosphate synthase | L-Glutamine + phosphoribulosylformimino-AICAR-phosphate → L-Glutamate + 2 H+ + D-erythro-imidazol-glycerol-phosphate + AICAR | cytosol | 2.4.2.-, 4.1.3.-, 4.3.2.10 | 2550 or 2552 | -
D-erythro-1-(Imidazol-4-yl)glycerol 3-phosphate hydro-lyase | D-erythro-imidazol-glycerol-phosphate → H2O + imidazole acetol-phosphate | cytosol | 4.2.1.19 | 2549 | -
L-Histidinol-phosphate phosphohydrolase | H2O + L-histidinol-phosphate → Phosphate + L-Histidinol | cytosol | 3.1.3.15 | 2549 | -
L-Histidinol:NAD+ oxidoreductase | NAD + L-Histidinol ⇌ NADH + H+ + L-Histidinal | cytosol | 1.1.1.23 | 2547 | -
L-Histidinal:NAD+ oxidoreductase | H2O + NAD + L-Histidinal → NADH + 2 H+ + L-Histidine | cytosol | 1.1.1.23 | 2547 | -
L-histidine ammonia-lyase (urocanate-forming) | L-Histidine → NH3 + Urocanate | cytosol | 4.3.1.3 | 882 | -
4,5-Dihydro-4-oxo-5-imidazolepropanoate hydro-lyase | H+ + 4-Imidazolone-5-propanoate ⇌ H2O + Urocanate | cytosol | 4.2.1.49 | 881 | -
4-imidazolone-5-propanoate amidohydrolase | H2O + H+ + 4-Imidazolone-5-propanoate → N-Formimino-L-glutamate | cytosol | 3.5.2.7 | 879 | -
Imidazole acetaldehyde:NAD+ oxidoreductase | H2O + NAD + Imidazole acetaldehyde → NADH + 2 H+ + 4-Imidazoleacetate | cytosol | 1.2.1.3 | 517 or 3212 | -

Genes: 2548, 882, 2546, 2549, 2547, 2553, 2551, 879, 2550, 2552, 517, 3212, 878, 881